# De Novo Triacylglycerol Biosynthesis TG(8:0/10:0/22:0) (SMP0026947, PW027822)

Organism: Homo sapiens
Category: Metabolic

## Description
A triglyceride (TG, triacylglycerol, TAG, or triacylglyceride) is an ester derived from glycerol and three fatty acids. Triglycerides are the main constituents of body fat in humans and other animals, as well as vegetable fat. They are also present in the blood to enable the bidirectional transference of adipose fat and blood glucose from the liver, and are a major component of human skin oils. (Wikipedia) De novo biosynthesis of triglycerides is also known as the phosphatidic acid pathway, and it is mainly associated with the liver and adipose tissue. All membrane-localized enzymes are coloured dark green in the image. First, dihydroxyacetone phosphate (or glycerone phosphate) from glycolysis is used by the cytosolic enzyme glycerol-3-phosphate dehydrogenase [NAD(+)] to synthesize sn-glycerol 3-phosphate. Second, the mitochondrial outer membrane enzyme glycerol-3-phosphate acyltransferase esterifies an acyl-group to the sn-1 position of sn-glycerol 3-phosphate to form 1-acyl-sn-glycerol 3-phosphate (lysophosphatidic acid or LPA). The next three steps are localized to the endoplasmic reticulum membrane. The enzyme 1-acyl-sn-glycerol-3-phosphate acyltransferase converts LPA into phosphatidic acid (1,2-diacyl-sn-glycerol 3-phosphate) by esterifying an acyl-group to the sn-2 position of the glycerol backbone. Next, magnesium-dependent phosphatidate phosphatase catalyzes the conversion of phosphatidic acid into diacylglycerol. Last, the enzyme diacylglycerol O-acyltransferase synthesizes triacylglycerol from diacylglycerol and a fatty acyl-CoA.

## Reactions
1. NADH + Dihydroxyacetone phosphate + Hydrogen Ion => NAD + Glycerol 3-phosphate; catalysed by Glycerol-3-phosphate dehydrogenase [NAD(+)], cytoplasmic (GPD1)
2. Octanoyl-CoA + Glycerol 3-phosphate => Coenzyme A + LPA(8:0/0:0); catalysed by Glycerol-3-phosphate acyltransferase 1, mitochondrial (GPAM)
3. LPA(8:0/0:0) + Decanoyl-CoA => Coenzyme A + PA(8:0/10:0); catalysed by 1-acyl-sn-glycerol-3-phosphate acyltransferase alpha (AGPAT1)
4. Water + PA(8:0/10:0) => Phosphate + DG(8:0/10:0/0:0); catalysed by Phosphatidate phosphatase LPIN1 (LPIN1)
5. Docosanoyl-CoA + DG(8:0/10:0/0:0) => Coenzyme A + TG(8:0/10:0/22:0); catalysed by Diacylglycerol O-acyltransferase 1 (DGAT1)

## Linked pathways
Glycolysis via Dihydroxyacetone phosphate

## Proteins
Glycerol-3-phosphate acyltransferase 1, mitochondrial (GPAM, Q9HCL2); Glycerol-3-phosphate dehydrogenase [NAD(+)], cytoplasmic (GPD1, P21695); 1-acyl-sn-glycerol-3-phosphate acyltransferase alpha (AGPAT1, Q99943); Diacylglycerol O-acyltransferase 1 (DGAT1, O75907); Phosphatidate phosphatase LPIN1 (LPIN1, Q14693)

## Metabolites
Coenzyme A; DG(8:0/10:0/0:0); Decanoyl-CoA; Dihydroxyacetone phosphate; Docosanoyl-CoA; Glycerol 3-phosphate; Hydrogen Ion; LPA(8:0/0:0); NAD; NADH; Octanoyl-CoA; PA(8:0/10:0); Phosphate; TG(8:0/10:0/22:0); Water

## References
PMID 18238778, PMID 21873652, PMID 16214399, PMID 8944226, PMID 24549054, PMID 7772607, PMID 14702039, PMID 17974005